One subsystem of Acacae.tcds.top4.gramPosN.cim8.manual (NoraBeier/cAAMsGEMs_of_SIHUMIx), a genome-scale metabolic model of an organism or community that the file does not name: 102 reactions and 82 genes.
The model file names no subsystems; reactions are grouped by the subsystem or pathway that their identifiers have in BiGG, VMH, KEGG or MetaCyc, so a group may be only a fragment of its pathway.

reaction | equation | compartment | EC | gene rule | PMID
Acyl-carrier protein synthase | Apoprotein + CoA => Acyl carrier protein + H+ + Adenosine 3',5'-bisphosphate | cytosol | 2.7.8.7 | lcl_CP036345_1_prot_QMW71153_1_1491 | -
4-amino-4-deoxychorismate synthase | Chorismate + L-Glutamine => 4-amino-4-deoxychorismate + L-Glutamate | cytosol | 2.6.1.85 | lcl_CP036345_1_prot_QMW72301_1_2729 | -
4-aminobenzoate synthase | 4-amino-4-deoxychorismate => 4-Aminobenzoate + H+ + Pyruvate | cytosol | 4.1.3.38 | lcl_CP036345_1_prot_QMW70226_1_490 or lcl_CP036345_1_prot_QMW72300_1_2728 | -
Dihydropteroate synthase | 4-Aminobenzoate + 6-hydroxymethyl-dihydropterin pyrophosphate => Dihydropteroate + Diphosphate | cytosol | 2.5.1.15 | lcl_CP036345_1_prot_QMW72169_1_2584 | -
Dihydrofolate synthase | ATP + Dihydropteroate + L-Glutamate => ADP + 7,8-Dihydrofolate + H+ + Phosphate | cytosol | 6.3.2.12, 6.3.2.17 | lcl_CP036345_1_prot_QMW70547_1_838 or lcl_CP036345_1_prot_QMW73092_1_2586 | -
Dihydrofolate reductase | 7,8-Dihydrofolate + H+ + NADPH <=> NADP+ + 5,6,7,8-Tetrahydrofolate | cytosol | 1.5.1.3 | lcl_CP036345_1_prot_QMW70149_1_407 | -
1-deoxy-D-xylulose 5-phosphate synthase | Glyceraldehyde 3-phosphate + H+ + Pyruvate => CO2 + 1-deoxy-D-xylulose 5-phosphate | cytosol | 2.2.1.7 | lcl_CP036345_1_prot_QMW71532_1_1895 | -
1-deoxy-D-xylulose reductoisomerase | 1-deoxy-D-xylulose 5-phosphate + H+ + NADPH => 2-C-methyl-D-erythritol 4-phosphate + NADP+ | cytosol | 1.1.1.267 | lcl_CP036345_1_prot_QMW71342_1_1696 | -
2-C-methyl-D-erythritol 4-phosphate cytidylyltransferase | 2-C-methyl-D-erythritol 4-phosphate + CTP + H+ => 4-(cytidine 5'-diphospho)-2-C-methyl-D-erythritol + Diphosphate | cytosol | 2.7.7.60 | lcl_CP036345_1_prot_QMW70172_1_433 | -
4-(cytidine 5'-diphospho)-2-C-methyl-D-erythritol kinase | 4-(cytidine 5'-diphospho)-2-C-methyl-D-erythritol + ATP => 2-phospho-4-(cytidine 5'-diphospho)-2-C-methyl-D-erythritol + ADP + H+ | cytosol | 2.7.1.148 | lcl_CP036345_1_prot_QMW69819_1_57 | -
2-C-methyl-D-erythritol 2,4-cyclodiphosphate synthase | 2-phospho-4-(cytidine 5'-diphospho)-2-C-methyl-D-erythritol => 2-C-methyl-D-erythritol 2,4-cyclodiphosphate + CMP | cytosol | 4.6.1.12 | lcl_CP036345_1_prot_QMW72065_1_2465 | -
2C-methyl-D-erythritol 2,4 cyclodiphosphate dehydratase | 2-C-methyl-D-erythritol 2,4-cyclodiphosphate + NADH => 1-hydroxy-2-methyl-2-(E)-butenyl 4-diphosphate + H2O + NAD+ | cytosol | - | lcl_CP036345_1_prot_QMW71340_1_1694 | -
1-hydroxy-2-methyl-2-(E)-butenyl 4-diphosphate reductase (dmpp) | 1-hydroxy-2-methyl-2-(E)-butenyl 4-diphosphate + H+ + NADH => Dimethylallyl diphosphate + H2O + NAD+ | cytosol | 1.17.1.2 | lcl_CP036345_1_prot_QMW71779_1_2158 | -
Dimethylallyltranstransferase | Dimethylallyl diphosphate + Isopentenyl diphosphate => Geranyl diphosphate + Diphosphate | cytosol | 2.5.1.1 | lcl_CP036345_1_prot_QMW71533_1_1896 | -
Geranyltranstransferase | Geranyl diphosphate + Isopentenyl diphosphate => Farnesyl diphosphate + Diphosphate | cytosol | 2.5.1.10 | lcl_CP036345_1_prot_QMW71533_1_1896 | -
1-hydroxy-2-methyl-2-(E)-butenyl 4-diphosphate reductase (ipdp) | 1-hydroxy-2-methyl-2-(E)-butenyl 4-diphosphate + H+ + NADH => H2O + Isopentenyl diphosphate + NAD+ | cytosol | 1.17.1.2 | lcl_CP036345_1_prot_QMW71779_1_2158 | -
Pyridoxine 5'-phosphate synthase | 1-deoxy-D-xylulose 5-phosphate + NAD+ + O-Phospho-4-hydroxy-L-threonine => CO2 + 2 H2O + H+ + NADH + Pyridoxine 5'-phosphate + Phosphate | cytosol | - | lcl_CP036345_1_prot_QMW72830_1_3308 | -
Pyridoxine 5-phosphate phosphatase | H2O + Pyridoxine 5'-phosphate => Phosphate + Pyridoxine | cytosol | 3.1.3.74 | lcl_CP036345_1_prot_QMW70224_1_488 | -
Pyridoxine kinase | ATP + Pyridoxine => ADP + H+ + Pyridoxine 5'-phosphate | cytosol | 2.7.1.35 | lcl_CP036345_1_prot_QMW72263_1_2683 | -
Pyridoxine 5'-phosphate oxidase (anaerboic | NAD+ + Pyridoxine 5'-phosphate => H+ + NADH + Pyridoxal 5'-phosphate | cytosol | - | - | -
Pyridoxal 5-phosphate phosphatase | H2O + Pyridoxal 5'-phosphate => Phosphate + Pyridoxal | cytosol | 3.1.3.74 | lcl_CP036345_1_prot_QMW70224_1_488 or lcl_CP036345_1_prot_QMW72955_1_31 | -
Pyridoxal kinase | ATP + Pyridoxal => ADP + H+ + Pyridoxal 5'-phosphate | cytosol | 2.7.1.35 | lcl_CP036345_1_prot_QMW72263_1_2683 | -
Pyridoxal 5-phosphate synthase | Glyceraldehyde 3-phosphate + L-Glutamine + D-Ribulose 5-phosphate <=> L-Glutamate + 3 H2O + H+ + Phosphate + Pyridoxal 5'-phosphate | cytosol | 4.3.3.6 | lcl_CP036345_1_prot_QMW71947_1_2337 | -
Glutamyl-tRNA synthetase | ATP + L-Glutamate + TRNA (Glu) => AMP + L-Glutamyl-tRNA(Glu) + Diphosphate | cytosol | 6.1.1.17, 6.1.1.24 | lcl_CP036345_1_prot_QMW70843_1_1158 | -
Glutamyl-tRNA reductase | L-Glutamyl-tRNA(Glu) + H+ + NADPH => L-Glutamate 1-semialdehyde + NADP+ + TRNA (Glu) | cytosol | 1.2.1.70 | lcl_CP036345_1_prot_QMW71412_1_1773 | -
Glutamate-1-semialdehyde aminotransferase | L-Glutamate 1-semialdehyde <=> 5-Amino-4-oxopentanoate | cytosol | 5.4.3.8 | lcl_CP036345_1_prot_QMW73050_1_1769 | -
Porphobilinogen synthase | 2 5-Amino-4-oxopentanoate => 2 H2O + H+ + Porphobilinogen | cytosol | 4.2.1.24 | lcl_CP036345_1_prot_QMW71409_1_1770 | -
Hydroxymethylbilane synthase | H2O + 4 Porphobilinogen => Hydroxymethylbilane + 4 Ammonium | cytosol | 2.5.1.61, 4.3.1.8 | lcl_CP036345_1_prot_QMW71410_1_1771 | -
Uroporphyrinogen-III synthase | Hydroxymethylbilane => H2O + Uroporphyrinogen III | cytosol | 4.2.1.75 | lcl_CP036345_1_prot_QMW71368_1_1725 | -
Uroporphyrinogen methyltransferase | 2 S-Adenosyl-L-methionine + Uroporphyrinogen III => 2 S-Adenosyl-L-homocysteine + Dihydrosirohydrochlorin + H+ | cytosol | 2.1.1.107 | lcl_CP036345_1_prot_QMW71368_1_1725 or lcl_CP036345_1_prot_QMW71411_1_1772 | -
Sirohydrochlorin dehydrogenase (NAD) | Dihydrosirohydrochlorin + NAD+ => H+ + NADH + Sirohydrochlorin | cytosol | 1.3.1.76 | lcl_CP036345_1_prot_QMW71411_1_1772 | -
Sirohydrochlorin ferrochelatase | Fe2+ + Sirohydrochlorin => 3 H+ + Siroheme | cytosol | 4.99.1.4 | lcl_CP036345_1_prot_QMW71411_1_1772 | -
Uroporphyrinogen decarboxylase (uroporphyrinogen III) | 4 H+ + Uroporphyrinogen III => 4 CO2 + Coproporphyrinogen III | cytosol | 4.1.1.37 | - | -
Oxygen Independent coproporphyrinogen-III oxidase | 2 S-Adenosyl-L-methionine + Coproporphyrinogen III => 2 CO2 + 2 5'-Deoxyadenosine + 2 L-Methionine + Protoporphyrinogen IX | cytosol | 1.3.98.3, 1.3.99.22 | lcl_CP036345_1_prot_QMW71145_1_1483 or lcl_CP036345_1_prot_QMW71208_1_1551 | -
5'-deoxyadenosine nuclosidase | 5'-Deoxyadenosine + H2O => 5'-deoxyribose + Adenine | cytosol | - | - | -
Protoporphyrinogen oxidase (aerobic) | 1.5 O2 + Protoporphyrinogen IX => 3 H2O + Protoporphyrin | cytosol | 1.3.3.4 | lcl_CP036345_1_prot_QMW70555_1_846 | -
Ferrochelatase | Fe2+ + Protoporphyrin => 2 H+ + Protoheme | cytosol | 4.99.1.1 | - | -
O-Phospho-4-hydroxy-L-threonine:2-oxoglutarate aminotransferase | L-Glutamate + 2-Oxo-3-hydroxy-4-phosphobutanoate <=> 2-Oxoglutarate + O-Phospho-4-hydroxy-L-threonine | cytosol | 2.6.1.52 | lcl_CP036345_1_prot_QMW71117_1_1453 | -
2-succinyl-5-enolpyruvyl-6-hydroxy-3-cyclohexene-1-carboxylate synthase | 2-Oxoglutarate + H+ + Isochorismate => 2-succinyl-5-enolpyruvyl-6-hydroxy-3-cyclohexene-1-carboxylate + CO2 | cytosol | 2.2.1.9 | lcl_CP036345_1_prot_QMW70475_1_764 | -
2-succinyl-6-hydroxy-2,4-cyclohexadiene 1-carboxylate synthase | 2-succinyl-5-enolpyruvyl-6-hydroxy-3-cyclohexene-1-carboxylate => 2-Succinyl-6-hydroxy-2,4-cyclohexadiene-1-carboxylate + Pyruvate | cytosol | 4.2.99.20 | lcl_CP036345_1_prot_QMW70475_1_764 | -
O-succinylbenzoate-CoA synthase | 2-Succinyl-6-hydroxy-2,4-cyclohexadiene-1-carboxylate => H2O + O-Succinylbenzoate | cytosol | 4.2.1.113 | - | -
O-succinylbenzoate-CoA ligase | ATP + CoA + O-Succinylbenzoate => AMP + Diphosphate + O-Succinylbenzoyl-CoA | cytosol | 6.2.1.26 | - | -
Naphthoate synthase | O-Succinylbenzoyl-CoA => CoA + 1,4-Dihydroxy-2-naphthoate | cytosol | 4.1.3.36 | lcl_CP036345_1_prot_QMW71911_1_2297 | -
4-Hydroxy-L-threonine synthase | H2O + O-Phospho-4-hydroxy-L-threonine => 4-Hydroxy-L-threonine + Phosphate | cytosol | 4.2.3.1 | lcl_CP036345_1_prot_QMW72089_1_2490 | -
4-Hydroxy-L-threonine kinase | 4-Hydroxy-L-threonine + ATP => ADP + H+ + O-Phospho-4-hydroxy-L-threonine | cytosol | 2.7.1 | - | -
Thiazole phosphate synthesis | ATP + L-Cysteine + 1-deoxy-D-xylulose 5-phosphate + L-Tyrosine => 4-Hydroxy-benzyl alcohol + 4-Methyl-5-(2-phosphoethyl)-thiazole + L-Alanine + AMP + CO2 + H2O + H+ + Diphosphate | cytosol | - | lcl_CP036345_1_prot_QMW72294_1_2722 | -
Thiamine-phosphate diphosphorylase | 2-Methyl-4-amino-5-hydroxymethylpyrimidine diphosphate + 4-Methyl-5-(2-phosphoethyl)-thiazole + H+ => Diphosphate + Thiamin monophosphate | cytosol | 2.5.1.3 | lcl_CP036345_1_prot_QMW71824_1_2206 or lcl_CP036345_1_prot_QMW73030_1_1418 | -
Thiamine-phosphate kinase | ATP + Thiamin monophosphate => ADP + Thiamine diphosphate | cytosol | 2.7.4.16 | - | -
Adenosyl cobinamide kinase | Adenosyl cobinamide + ATP => Adenosyl cobinamide phosphate + ADP + H+ | cytosol | 2.7.1.156 | lcl_CP036345_1_prot_QMW71401_1_1760 | -
S-adenosylmethione:2-demethylmenaquinone methyltransferase | 2-Demethylmenaquinone 8 + S-Adenosyl-L-methionine => S-Adenosyl-L-homocysteine + H+ + Menaquinone 8 | cytosol | - | - | -
5-amino-6-(5-phosphoribosylamino)uracil reductase | 5-Amino-6-(5'-phosphoribosylamino)uracil + H+ + NADPH => 5-Amino-6-(5'-phosphoribitylamino)uracil + NADP+ | cytosol | 1.1.1.193 | lcl_CP036345_1_prot_QMW73088_1_2559 | -
Pyrimidine phosphatase | 5-Amino-6-(5'-phosphoribitylamino)uracil + H2O => 4-(1-D-Ribitylamino)-5-aminouracil + Phosphate | cytosol | 3.1.3.-, 3.1.3.104 | lcl_CP036345_1_prot_QMW71608_1_1977 | -
Riboflavin synthase | 4-(1-D-Ribitylamino)-5-aminouracil + 3,4-dihydroxy-2-butanone 4-phosphate => 6,7-Dimethyl-8-(1-D-ribityl)lumazine + 2 H2O + Phosphate | cytosol | 2.5.1.78, 2.5.1.9 | lcl_CP036345_1_prot_QMW72148_1_2556 or lcl_CP036345_1_prot_QMW72150_1_2558 | -
Riboflavin synthase | 2 6,7-Dimethyl-8-(1-D-ribityl)lumazine => 4-(1-D-Ribitylamino)-5-aminouracil + Riboflavin | cytosol | 2.5.1.9 | lcl_CP036345_1_prot_QMW72148_1_2556 | -
Riboflavin kinase | ATP + Riboflavin => ADP + FMN + H+ | cytosol | 2.7.1.26 | lcl_CP036345_1_prot_QMW71309_1_1660 | -
FMN adenylyltransferase | ATP + FMN + H+ => FAD + Diphosphate | cytosol | 2.7.7.2 | - | -
FMN reductase | FMN + H+ + NADPH => Reduced FMN + NADP+ | cytosol | 1.5.1.-, 1.5.1.38, 1.5.1.39 | lcl_CP036345_1_prot_QMW71476_1_1838 | -
Aspartate 1-decarboxylase | L-Aspartate + H+ => Beta-Alanine + CO2 | cytosol | 4.1.1.11, 4.1.1.15 | lcl_CP036345_1_prot_QMW70030_1_281 | -
Pantothenate synthase | Beta-Alanine + ATP + (R)-Pantoate => AMP + H+ + (R)-Pantothenate + Diphosphate | cytosol | 6.3.2.1 | lcl_CP036345_1_prot_QMW70029_1_280 | -
Pantothenate kinase | ATP + (R)-Pantothenate => D-4'-Phosphopantothenate + ADP + H+ | cytosol | 2.7.1.33 | lcl_CP036345_1_prot_QMW70449_1_736 | -
Phosphopantothenate-cysteine ligase | D-4'-Phosphopantothenate + CTP + L-Cysteine => N-((R)-4-Phosphopantothenoyl)-L-cysteine + CMP + H+ + Diphosphate | cytosol | 6.3.2.5 | lcl_CP036345_1_prot_QMW70031_1_282 | -
Phosphopantothenoylcysteine decarboxylase | N-((R)-4-Phosphopantothenoyl)-L-cysteine + H+ => CO2 + Pantetheine 4'-phosphate | cytosol | 4.1.1.36 | lcl_CP036345_1_prot_QMW70031_1_282 | -
Pantetheine-phosphate adenylyltransferase | ATP + H+ + Pantetheine 4'-phosphate => Dephospho-CoA + Diphosphate | cytosol | 2.7.7.3 | lcl_CP036345_1_prot_QMW70928_1_1245 | -
Dephospho-CoA kinase | ATP + Dephospho-CoA => ADP + CoA + H+ | cytosol | 2.7.1.24 | lcl_CP036345_1_prot_QMW71627_1_1996 | -
L-aspartate oxidase | L-Aspartate + Fumarate => H+ + Iminoaspartate + Succinate | cytosol | 1.5.99 | lcl_CP036345_1_prot_QMW70368_1_646 | -
Quinolinate synthase | Dihydroxyacetone phosphate + Iminoaspartate => 2 H2O + Phosphate + Quinolinate | cytosol | 2.5.1.72 | lcl_CP036345_1_prot_QMW70367_1_645 | -
Nicotinate-nucleotide diphosphorylase (carboxylating) | 2 H+ + 5-Phospho-alpha-D-ribose 1-diphosphate + Quinolinate => CO2 + Nicotinate D-ribonucleotide + Diphosphate | cytosol | 2.4.2.19 | lcl_CP036345_1_prot_QMW72987_1_647 | -
3,4-Dihydroxy-2-butanone-4-phosphate synthase | D-Ribulose 5-phosphate => 3,4-dihydroxy-2-butanone 4-phosphate + Formate + H+ | cytosol | 4.1.99.12 | lcl_CP036345_1_prot_QMW72149_1_2557 | -
GDP diphosphokinase | ATP + GDP => AMP + H+ + Guanosine 3',5'-bis(diphosphate) | cytosol | 2.7.6.5 | lcl_CP036345_1_prot_QMW71206_1_1549 or lcl_CP036345_1_prot_QMW71682_1_2055 or lcl_CP036345_1_prot_QMW71900_1_2285 | -
Guanosine-3',5'-bis(diphosphate) 3'-diphosphatase | H2O + Guanosine 3',5'-bis(diphosphate) => GDP + Diphosphate | cytosol | 3.1.7.2 | lcl_CP036345_1_prot_QMW71206_1_1549 or lcl_CP036345_1_prot_QMW71682_1_2055 | -
GTP cyclohydrolase I | GTP + H2O => 2-Amino-4-hydroxy-6-(erythro-1,2,3-trihydroxypropyl)dihydropteridine triphosphate + Formate + H+ | cytosol | 3.5.4.16 | lcl_CP036345_1_prot_QMW71651_1_2020 | -
Dihydroneopterin triphosphate pyrophosphatase | 2-Amino-4-hydroxy-6-(erythro-1,2,3-trihydroxypropyl)dihydropteridine triphosphate + H2O => Dihydroneopterin monophosphate + H+ + Diphosphate | cytosol | 3.6.1.67 | lcl_CP036345_1_prot_QMW72572_1_3027 | -
Dihydroneopterin monophosphate dephosphorylase | Dihydroneopterin monophosphate + H2O => Dihydroneopterin + Phosphate | cytosol | 3.6.1.- | lcl_CP036345_1_prot_QMW72572_1_3027 | -
Dihydroneopterin aldolase reversible | Dihydroneopterin <=> 6-hydroxymethyl dihydropterin + Glycolaldehyde | cytosol | 4.1.2.25 | - | -
6-hydroxymethyl-dihydropterin pyrophosphokinase | 6-hydroxymethyl dihydropterin + ATP => 6-hydroxymethyl-dihydropterin pyrophosphate + AMP + H+ | cytosol | 2.7.6.3 | - | -
GTP diphosphokinase | ATP + GTP => AMP + Guanosine 3'-diphosphate 5'-triphosphate + H+ | cytosol | 2.7.6.5 | lcl_CP036345_1_prot_QMW71206_1_1549 or lcl_CP036345_1_prot_QMW71900_1_2285 | -
Guanosine 3'-diphosphate 5'-triphosphate 3'-diphosphatase | Guanosine 3'-diphosphate 5'-triphosphate + H2O => GTP + Diphosphate | cytosol | 3.1.7.2 | - | -
Hydroxybenzoate octaprenyltransferase | 4-Hydroxybenzoate + All-trans-Octaprenyl diphosphate => 3-Octaprenyl-4-hydroxybenzoate + Diphosphate | cytosol | 2.5.1.39 | - | -
Octaprenyl-hydroxybenzoate decarboxylase | 3-Octaprenyl-4-hydroxybenzoate + H+ => 2-Octaprenylphenol + CO2 | cytosol | 4.1.1.98 | lcl_CP036345_1_prot_QMW72844_1_3326 | -
2-Octaprenylphenol hydroxylase | 2-Octaprenylphenol + 0.5 O2 => 2-Octaprenyl-6-hydroxyphenol | cytosol | - | lcl_CP036345_1_prot_QMW71588_1_1954 | -
Hydroxyethylthiazole kinase | 4-Methyl-5-(2-hydroxyethyl)-thiazole + ATP => 4-Methyl-5-(2-phosphoethyl)-thiazole + ADP + H+ | cytosol | 2.7.1.50 | lcl_CP036345_1_prot_QMW70386_1_667 or lcl_CP036345_1_prot_QMW71084_1_1417 or lcl_CP036345_1_prot_QMW72294_1_2722 | -
Hydroxymethylpyrimidine kinase (ATP) | 4-Amino-5-hydroxymethyl-2-methylpyrimidine + ATP => 4-Amino-2-methyl-5-phosphomethylpyrimidine + ADP + H+ | cytosol | 2.7.1.49 | lcl_CP036345_1_prot_QMW71085_1_1419 or lcl_CP036345_1_prot_QMW72263_1_2683 | -
Phosphomethylpyrimidine kinase | 4-Amino-2-methyl-5-phosphomethylpyrimidine + ATP => 2-Methyl-4-amino-5-hydroxymethylpyrimidine diphosphate + ADP | cytosol | 2.7.4.7 | lcl_CP036345_1_prot_QMW71085_1_1419 or lcl_CP036345_1_prot_QMW71625_1_1994 | -
2-Methyl-4-amino-5-hydroxymethylpyrimidine diphosphatase | 2-Methyl-4-amino-5-hydroxymethylpyrimidine diphosphate + H2O => 4-Amino-2-methyl-5-phosphomethylpyrimidine + H+ + Phosphate | cytosol | - | lcl_CP036345_1_prot_QMW73076_1_2444 | -
Isochorismate synthase | Chorismate <=> Isochorismate | cytosol | 5.4.4.2 | - | -
Isochorismatase | H2O + Isochorismate => 2,3-Dihydro-2,3-dihydroxybenzoate + Pyruvate | cytosol | 3.3.2.1 | - | -
2,3-dihydro-2,3-dihydroxybenzoate dehydrogenase | 2,3-Dihydro-2,3-dihydroxybenzoate + NAD+ <=> 2,3-Dihydroxybenzoate + NADH | cytosol | 1.3.1.28 | lcl_CP036345_1_prot_QMW70067_1_322 | -
Lipoyl-adenylate protein ligase | Lipoyl-AMP => AMP + Lipoate (protein bound) | cytosol | - | lcl_CP036345_1_prot_QMW73043_1_1676 | -
L threonine kinase | ATP + L-Threonine => ADP + H+ + L-Threonine O-3-phosphate | cytosol | 2.7.1.177 | lcl_CP036345_1_prot_QMW70721_1_1021 | -
L threonine phosphate decarboxylase | H+ + L-Threonine O-3-phosphate => D-1-Aminopropan-2-ol O-phosphate + CO2 | cytosol | 4.1.1.81 | lcl_CP036345_1_prot_QMW70542_1_832 or lcl_CP036345_1_prot_QMW71396_1_1755 | -
3-methyl-2-oxobutanoate hydroxymethyltransferase | 3-Methyl-2-oxobutanoate + H2O + 5,10-Methylenetetrahydrofolate => 2-Dehydropantoate + 5,6,7,8-Tetrahydrofolate | cytosol | 2.1.2.11 | lcl_CP036345_1_prot_QMW70028_1_279 | -
2-dehydropantoate 2-reductase | 2-Dehydropantoate + H+ + NADPH => NADP+ + (R)-Pantoate | cytosol | 1.1.1.169 | lcl_CP036345_1_prot_QMW71274_1_1622 or lcl_CP036345_1_prot_QMW71557_1_1922 or lcl_CP036345_1_prot_QMW73119_1_2943 | -
NAD kinase | ATP + NAD+ => ADP + H+ + NADP+ | cytosol | 2.7.1.23 | lcl_CP036345_1_prot_QMW71530_1_1893 | -
NAD synthase (nh3) | ATP + Deamino-NAD+ + Ammonium => AMP + H+ + NAD+ + Diphosphate | cytosol | 6.3.1.5, 6.3.5.1 | lcl_CP036345_1_prot_QMW70557_1_848 | -
Nicotinamide-nucleotide adenylyltransferase | ATP + H+ + NMN => NAD+ + Diphosphate | cytosol | 2.7.7.1, 2.7.7.18 | lcl_CP036345_1_prot_QMW71104_1_1439 | -
Nicotinamide-nucleotide amidase | H2O + NMN => Ammonium + Nicotinate D-ribonucleotide | cytosol | 3.5.1.42 | lcl_CP036345_1_prot_QMW71770_1_2149 | -
Nicotinamidase | H2O + Nicotinamide => Nicotinate + Ammonium | cytosol | 3.5.1.19 | lcl_CP036345_1_prot_QMW72925_1_3410 | -
Nicotinic acid mononucleotide pyrophosphorylase | ATP + H2O + Nicotinate + 5-Phospho-alpha-D-ribose 1-diphosphate => ADP + Nicotinate D-ribonucleotide + Phosphate + Diphosphate | cytosol | 6.3.4.21 | lcl_CP036345_1_prot_QMW70040_1_291 | -
PDBL_3 | Dihydroxyacetone phosphate + L-Glutamine + D-Ribulose 5-phosphate => L-Glutamate + 3 H2O + H+ + Phosphate + Pyridoxal 5'-phosphate | cytosol | - | lcl_CP036345_1_prot_QMW71947_1_2337 | -
PDBL_4 | Dihydroxyacetone phosphate + L-Glutamine + Alpha-D-Ribose 5-phosphate => L-Glutamate + 3 H2O + H+ + Phosphate + Pyridoxal 5'-phosphate | cytosol | - | lcl_CP036345_1_prot_QMW71947_1_2337 | -
Hypothetical enyme | H2O + Pyridoxamine 5'-phosphate => Phosphate + Pyridoxamine | cytosol | 3.1.3.74 | - | -
Pyridoxamine kinase | ATP + Pyridoxamine => ADP + H+ + Pyridoxamine 5'-phosphate | cytosol | 2.7.1.35 | lcl_CP036345_1_prot_QMW72263_1_2683 | -

Subsystem: Cofactor and Prosthetic Group Biosynthesis